Purine metabolism in Legionella lansingensis
Subsystem of 45067.5 (emmamglass/ProbioticsAndWomensHealth), a genome-scale metabolic model of Legionella lansingensis. It holds 73 reactions and 77 genes.
The model file names no subsystems; reactions are grouped by the subsystem or pathway that their identifiers have in BiGG, VMH, KEGG or MetaCyc, so a group may be only a fragment of its pathway.
Identifiers like pcay:FRD00_28655 are KEGG genes, often of other species, which seem to stand in for this genome's matching genes.

1. Glutamine Ribosylpyrophosphate 5-Phosphate Amidotransferase, EC 2.4.2.14
   H2O + L-Glutamine + PRPP → PPi + 5-Phosphoribosylamine + L-Glutamate + H+  (cytosol)
   Genes: llg:44548918_00568

2. Phosphoribosylglycinamide Synthetase, EC 6.3.4.13
   ATP + Glycine + 5-Phosphoribosylamine → GAR + ADP + Phosphate + H+  (cytosol)
   Genes: llg:44548918_00567

3. Phosphoribosylglycinamide Formyltransferase, EC 2.1.2.2
   10-Formyltetrahydrofolate + GAR ⇌ H+ + Tetrahydrofolate + N-Formyl-GAR  (cytosol)
   Genes: llg:44548918_00566

4. 10-Formyltetrahydrofolate:5'-phosphoribosyl-5-amino-4-, EC 2.1.2.3
   10-Formyltetrahydrofolate + AICAR ⇌ FAICAR + Tetrahydrofolate  (cytosol)
   Genes: llg:44548918_00437

5. IMP 1,2-hydrolase (decyclizing), EC 2.1.2.3, 3.5.4.10
   FAICAR → H2O + IMP  (cytosol)
   Genes: llg:44548918_00437

6. 5'-AMP nucleotidase, EC 3.1.3.5, 3.1.3.99
   IMP + H2O ⇌ Inosine + Phosphate  (cytosol)
   Genes: pcay:FRD00_28655 or mdv:C5Q96_06450 or llg:44548918_00989 or bana:BARAN1_0251

7. Adenosine Deaminase, EC 3.5.4.4
   H2O + H+ + Adenosine ⇌ NH3 + Inosine  (cytosol)
   Genes: llg:44548918_00474 or llg:44548918_02253

8. IMP dehydrogenase, EC 1.1.1.205
   H2O + NAD + IMP ⇌ NADH + H+ + XMP  (cytosol)
   Genes: cspf:CSF_0382 or llg:44548918_02591 or ttz:FHG85_03865 or mka:MK1600 or acii:C4901_10770 or llg:44548918_01275

9. Xanthosine 5'-Phosphate Phosphohydrolase, EC 3.1.3.5
   XMP + H2O → Xanthosine + Phosphate  (cytosol)
   Genes: pcay:FRD00_28655 or mdv:C5Q96_06450 or llg:44548918_00989 or bana:BARAN1_0251

10. Gmp Synthetase, EC 6.3.4.1, 6.3.5.2
   ATP + NH3 + XMP → PPi + AMP + 3 H+ + GMP  (cytosol)
   Genes: ftu:FTT_0909 or llg:44548918_01276

11. Guanylate Kinase, EC 2.7.4.8
   GMP + ATP + H+ ⇌ GDP + ADP  (cytosol)
   Genes: llg:44548918_00583

12. 5'-AMP nucleotidase, EC 3.1.3.5
   H2O + GMP ⇌ Guanosine + Phosphate  (cytosol)
   Genes: pcay:FRD00_28655 or mdv:C5Q96_06450 or llg:44548918_00989 or bana:BARAN1_0251

13. GMP synthase, EC 6.3.5.2
   H2O + ATP + L-Glutamine + XMP → PPi + AMP + L-Glutamate + 3 H+ + GMP  (cytosol)
   Genes: ftu:FTT_0909 or llg:44548918_01276

14. ADENYLOSUCCINATE-SYNTHASE-RXN, EC 6.3.4.4
   GTP + L-Aspartate + IMP → Adenylosuccinate + Phosphate + GDP + 2 H+  (cytosol)
   Genes: llg:44548918_00472

15. 6-N-(1,2-dicarboxyethyl)AMP AMP-lyase, EC 4.3.2.2
   Adenylosuccinate ⇌ AMP + Fumarate  (cytosol)
   Genes: llg:44548918_01718

16. 6-N-(1,2-Dicarboxyethyl)Amp Amp-Lyase, EC 4.3.2.2
   SAICAR ⇌ Fumarate + AICAR  (cytosol)
   Genes: llg:44548918_01718

17. Phosphoribosylformylglycinamidine Synthase, EC 6.3.5.3
   H2O + ATP + L-Glutamine + N-Formyl-GAR → ADP + Phosphate + L-Glutamate + H+ + 5'-Phosphoribosylformylglycinamidine  (cytosol)
   Genes: hco:LOKO_01542 or tnr:Thena_1233

18. Phosphoribosylformylglycinamidine Cyclo-Ligase, EC 6.3.3.1
   5'-Phosphoribosylformylglycinamidine + ATP ⇌ AIR + ADP + Phosphate + H+  (cytosol)
   Genes: kbs:EPA93_31380 or llg:44548918_00571

19. 5'-Nucleotidase, EC 3.1.3.5
   AMP + H2O → Adenosine + Phosphate  (cytosol)
   Genes: pcay:FRD00_28655 or mdv:C5Q96_06450 or llg:44548918_00989 or bana:BARAN1_0251

20. 2'-Deoxyadenosine 5'-monophosphate phosphohydrolase, EC 3.1.3.5
   dAMP + H2O → Deoxyadenosine + Phosphate  (cytosol)
   Genes: pcay:FRD00_28655 or mdv:C5Q96_06450 or llg:44548918_00989 or bana:BARAN1_0251

21. Deoxyadenosine Aminohydrolase, EC 3.5.4.4
   H2O + H+ + Deoxyadenosine ⇌ Deoxyinosine + NH3  (cytosol)
   Genes: llg:44548918_00474 or llg:44548918_02253

22. Hypoxanthine Phosphoribosyltransferase, EC 2.4.2.8
   HYXN + PRPP → PPi + H+ + IMP  (cytosol)
   Genes: llg:44548918_01767 or llg:44548918_01484

23. Diphosphate 5-Phospho-Alpha-D-Ribosyltransferase, EC 2.4.2.22, 2.4.2.7, 2.4.2.8
   Guanine + PRPP → PPi + H+ + GMP  (cytosol)
   Genes: llg:44548918_01767 or syf:Synpcc7942_2454 or llg:44548918_01484

24. Xmp:Pyrophosphate Phosphoribosyltransferase, EC 2.4.2.22, 2.4.2.8
   XAN + PRPP → PPi + H+ + XMP  (cytosol)
   Genes: llg:44548918_01767 or llg:44548918_01484

25. Gtp Diphosphokinase, EC 2.7.6.5
   ATP + GTP ⇌ Guanosine 5'-triphosphate,3'-diphosphate + AMP + 2 H+  (cytosol)
   Genes: llg:44548918_00585 or llg:44548918_01470

26. Guanosine-5'-Triphosphate,3'-Diphosphate Pyrophosphatase, EC 3.6.1.11, 3.6.1.40
   H2O + Guanosine 5'-triphosphate,3'-diphosphate → Phosphate + H+ + Guanosine 3',5'-bis(diphosphate)  (cytosol)
   Genes: tid:Thein_0147 or tav:G4V39_10830

27. Guanosine-3',5'-bis(diphosphate) 3'-pyrophosphohydrolase, EC 3.1.7.2
   Guanosine 3',5'-bis(diphosphate) + H2O → PPi + GDP  (cytosol)
   Genes: llg:44548918_00585

28. XTP pyrophosphohydrolase, EC 3.6.1.-, 3.6.1.19, 3.6.1.66
   XTP + H2O → PPi + 2 H+ + XMP  (cytosol)
   Genes: cst:CLOST_0588 or llg:44548918_00394

29. GTP diphosphohydrolase (diphosphate-forming), EC 3.6.1.19, 3.6.1.8
   H2O + GTP → PPi + 2 H+ + GMP  (cytosol)
   Genes: cst:CLOST_0588 or llg:44548918_00394 or dja:HY57_07955

30. Sulfate Adenylyltransferase, EC 2.7.7.4
   APS + PPi → Sulfate + ATP  (cytosol)
   Genes: arac:E0W69_020030 or acry:AC20117_02190 or nde:NIDE0411 or rpa:RPA0753 or brk:CWS35_01960 or gao:A2G06_08380

31. Amp Phosphoribohydrolase, EC 3.2.2.4
   H2O + AMP ⇌ alpha-D-Ribose 5-phosphate + Adenine  (cytosol)
   Genes: mej:Q7A_599

32. ADENPRIBOSYLTRAN-RXN, EC 2.4.2.7, 2.4.2.8
   Adenine + PRPP → PPi + AMP + H+  (cytosol)
   Genes: llg:44548918_01767 or syf:Synpcc7942_2454 or llg:44548918_01484

33. Urate,Nadh:Oxygen Oxidoreductase (5-Hydroxyisourate Forming), EC 1.14.13.113
   Urate + NADH + O2 + H+ → 5-Hydroxyisourate + H2O + NAD  (cytosol)
   Genes: gmr:GmarT_00540 or kgy:EHF36_08190

34. Atp:Damp Phosphotransferase, EC 2.7.4.11, 2.7.4.3
   ATP + H+ + dAMP ⇌ ADP + dADP  (cytosol)
   Genes: llg:44548918_01038

35. 2'-Deoxyadenosine 5'-diphosphate:oxidized-thioredoxin, EC 1.17.4.1
   ADP + trdrd ⇌ H2O + dADP + trdox  (cytosol)
   Genes: llg:44548918_00773 or llg:44548918_00772

36. dATP:pyruvate 2-O-phosphotransferase, EC 2.7.1.40
   Phosphoenolpyruvate + H+ + dADP ⇌ Pyruvate + dATP  (cytosol)
   Genes: llg:44548918_00149

37. GTP:pyruvate 2-O-phosphotransferase, EC 2.7.1.40
   GDP + Phosphoenolpyruvate + H+ ⇌ Pyruvate + GTP  (cytosol)
   Genes: llg:44548918_00149

38. dATP:pyruvate O2-phosphotransferase, EC 2.7.1.40
   Phosphoenolpyruvate + H+ + dGDP ⇌ Pyruvate + dGTP  (cytosol)
   Genes: llg:44548918_00149

39. 2'-Deoxyguanosine 5'-triphosphate diphosphohydrolase, EC 3.6.1.-, 3.6.1.19
   dGTP + H2O → PPi + 2 H+ + dGMP  (cytosol)
   Genes: cst:CLOST_0588 or llg:44548918_00394

40. Dgmp Phosphotransferase, EC 2.7.4.12, 2.7.4.8
   dGMP + ATP + H+ ⇌ dGDP + ADP  (cytosol)
   Genes: llg:44548918_00583

41. 2'-Deoxyguanosine 5'-diphosphate:oxidized-thioredoxin, EC 1.17.4.1
   GDP + trdrd ⇌ H2O + dGDP + trdox  (cytosol)
   Genes: llg:44548918_00773 or llg:44548918_00772

42. Dgdp Phosphotransferase, EC 2.7.4.6
   ATP + dGDP ⇌ ADP + dGTP  (cytosol)
   Genes: llg:44548918_01525

43. dGTP triphosphohydrolase, EC 3.1.5.1
   H2O + dGTP ⇌ Deoxyguanosine + H+ + Triphosphate  (cytosol)
   Genes: llg:44548918_01922

44. 2'-Deoxyguanosine 5'-monophosphate phosphohydrolase, EC 3.1.3.5
   H2O + dGMP → Deoxyguanosine + Phosphate  (cytosol)
   Genes: pcay:FRD00_28655 or mdv:C5Q96_06450 or llg:44548918_00989 or bana:BARAN1_0251

45. Dadp Phosphotransferase, EC 2.7.4.6
   ATP + dADP ⇌ ADP + dATP  (cytosol)
   Genes: llg:44548918_01525

46. Adenylokinase, EC 2.7.4.3
   ATP + AMP + H+ ⇌ 2 ADP  (cytosol)
   Genes: llg:44548918_01038

47. 3.6.4.9-RXN, EC 3.6.1.15, 3.6.1.3, 3.6.1.5
   H2O + ATP → ADP + Phosphate + H+  (cytosol)
   Genes: saci:Sinac_7086 or llg:44548918_00549 or llg:44548918_00349 or lpo:LPO_1060 or coh:EAV92_14570 or llg:44548918_00432 or dja:HY57_07955

48. Adenylate Cyclase, Nucleus, EC 4.6.1.1
   ATP → cAMP + PPi + H+  (cytosol)
   Genes: lfs:HFV01_24045 or sulr:B649_05835 or arp:NIES39_E02730 or oxy:HCG48_24790 or tmc:LMI_0371 or mlg:CWB41_11695 or ter:Tery_3412 or mmic:RN08_1798

49. Adenosine 3',5'-Phosphate 5'-Nucleotidohydrolase, Nucleus, EC 3.1.4.17, 3.1.4.53
   H2O + cAMP → AMP + H+  (cytosol)
   Genes: llg:44548918_00972

50. Guanylate Cyclase, Nucleus, EC 4.6.1.1, 4.6.1.2
   GTP → cGMP + PPi + H+  (cytosol)
   Genes: lfs:HFV01_24045 or sulr:B649_05835 or arp:NIES39_E02730 or oxy:HCG48_24790 or tmc:LMI_0371 or mlg:CWB41_11695 or ter:Tery_3412 or mmic:RN08_1798

51. Adp-Ribose Pyrophosphatase, EC 3.6.1.-, 3.6.1.13, 3.6.1.21
   ADPribose + H2O → AMP + 2 H+ + ribose-5-phosphate  (cytosol)
   Genes: ttc:FOKN1_0846 or llg:44548918_00029 or llg:44548918_00425

52. Allantoinase, EC 3.5.2.5
   (S)-(+)-allantoin + H2O → Allantoate + H+  (cytosol)
   Genes: cfh:C1707_20520 or lpp:lpp1607

53. Phosphoribosylaminoimidazole-Succinocarboxamide Synthetase, EC 6.3.2.6
   5'-Phosphoribosyl-4-carboxy-5-aminoimidazole + ATP + L-Aspartate → SAICAR + ADP + Phosphate + 2 H+  (cytosol)
   Genes: llg:44548918_00569

54. ADP phosphohydrolase, EC 3.6.1.5
   H2O + ADP → Phosphate + AMP + 2 H+  (cytosol)
   Genes: lpo:LPO_1060

55. 3.6.5.1-RXN, EC 3.6.1.15, 3.6.1.5
   H2O + GTP → Phosphate + GDP + H+  (cytosol)
   Genes: lpo:LPO_1060

56. Nucleoside-Diphosphatase (Gdp), Golgi, EC 3.6.1.42, 3.6.1.5, 3.6.1.6
   H2O + GDP → Phosphate + 2 H+ + GMP  (cytosol)
   Genes: lpo:LPO_1060

57. Xanthosine:Orthophosphate Ribosyltransferase, EC 2.4.2.-, 2.4.2.1
   XAN + Ribose 1-phosphate → Phosphate + Xanthosine  (cytosol)
   Genes: llg:44548918_01070

58. APS:ATP adenylyltransferase, EC 2.7.7.53
   ATP + APS → Sulfate + H+ + AppppA  (cytosol)
   Genes: pyn:PNA2_1521 or sua:Saut_0949

59. Bis(5'-Nucleosyl)-Tetraphosphatase (Symmetrical), EC 3.6.1.41
   AppppA + H2O ⇌ 2 ADP  (cytosol)
   Genes: llg:44548918_02653

60. ADP:ATP adenylyltransferase, EC 2.7.7.53
   ATP + ADP → Phosphate + H+ + AppppA  (cytosol)
   Genes: pyn:PNA2_1521 or sua:Saut_0949

61. (S)(+)-Allantoin racemase, EC 5.1.99.3
   Allantoin ⇌ (R)-Allantoin  (cytosol)
   Genes: llg:44548918_02544

62. ATP Pyrophosphatase, EC 3.6.1.8
   H2O + ATP → PPi + AMP + 2 H+  (cytosol)
   Genes: dja:HY57_07955

63. 1-(5'-Phosphoribosyl)-5-Amino-4-Imidazolecarboxamide:Pyrophosphate Phosphoribosyltransferase, EC 2.4.2.7
   5-Amino-4-imidazolecarboxyamide + PRPP → AICAR + PPi + H+  (cytosol)
   Genes: syf:Synpcc7942_2454

64. Adenylylsulfate Kinase, EC 2.7.1.25
   ATP + APS ⇌ ADP + 3-phosphoadenylylsulfate + H+  (cytosol)
   Genes: nde:NIDE0411 or rpa:RPA0753 or brk:CWS35_01960

65. ATP:ADP phosphatransferase
   →
   Genes: llg:44548918_01525 Closed in the default model.

66. Gdp Phosphotransferase, EC 2.7.4.6
   ATP + GDP ⇌ ADP + GTP  (cytosol)
   Genes: llg:44548918_01525

67. Atp:Didp Phosphotransferase, EC 2.7.4.6
   dIDP + ATP ⇌ dITP + ADP  (cytosol)
   Genes: llg:44548918_01525

68. 2'-Deoxyinosine-5'-triphosphate pyrophosphohydrolase, EC 3.6.1.-, 3.6.1.19
   dITP + H2O → dIMP + PPi + 2 H+  (cytosol)
   Genes: cst:CLOST_0588 or llg:44548918_00394

69. 5-carboxyamino-1-(5-phospho-D-ribosyl)imidazole carboxymutase, EC 5.4.99.18
   5'-Phosphoribosyl-4-carboxy-5-aminoimidazole → 5-phosphoribosyl-5-carboxyaminoimidazole + H+  (cytosol)
   Genes: llg:44548918_00565

70. Inosine 5'-triphosphate pyrophosphohydrolase, EC 3.6.1.-, 3.6.1.19, 3.6.1.8
   H2O + ITP → PPi + 2 H+ + IMP  (cytosol)
   Genes: cst:CLOST_0588 or llg:44548918_00394 or dja:HY57_07955

71. Idp Phosphohydrolase, EC 3.6.1.5, 3.6.1.6, 3.6.1.64
   H2O + IDP → Phosphate + 2 H+ + IMP  (cytosol)
   Genes: lpo:LPO_1060

72. Itp Phosphohydrolase, EC 3.6.1.-, 3.6.1.15, 3.6.1.5
   H2O + ITP → Phosphate + H+ + IDP  (cytosol)
   Genes: lpo:LPO_1060

73. ATP:IDP phosphotransferase, EC 2.7.4.6
   ATP + IDP ⇌ ADP + ITP  (cytosol)
   Genes: llg:44548918_01525

Genes: llg:44548918_00568, llg:44548918_00583, pcay:FRD00_28655, mdv:C5Q96_06450, llg:44548918_00989, bana:BARAN1_0251, llg:44548918_01767, llg:44548918_01484, syf:Synpcc7942_2454, llg:44548918_00474, llg:44548918_02253, llg:44548918_00585, llg:44548918_01470, cst:CLOST_0588, llg:44548918_00394, dja:HY57_07955, llg:44548918_00567, arac:E0W69_020030, acry:AC20117_02190, nde:NIDE0411, rpa:RPA0753, brk:CWS35_01960, gao:A2G06_08380, mej:Q7A_599, cspf:CSF_0382, llg:44548918_02591, ttz:FHG85_03865, mka:MK1600, acii:C4901_10770, llg:44548918_01275, gmr:GmarT_00540, kgy:EHF36_08190, llg:44548918_01038, saci:Sinac_7086, llg:44548918_00549, llg:44548918_00349, lpo:LPO_1060, coh:EAV92_14570, llg:44548918_00432, ftu:FTT_0909, llg:44548918_01276, kbs:EPA93_31380, llg:44548918_00571, lfs:HFV01_24045, sulr:B649_05835, arp:NIES39_E02730, oxy:HCG48_24790, tmc:LMI_0371, mlg:CWB41_11695, ter:Tery_3412, mmic:RN08_1798, ttc:FOKN1_0846, llg:44548918_00029, llg:44548918_00425, llg:44548918_02653, cfh:C1707_20520, lpp:lpp1607, llg:44548918_00569, llg:44548918_00566, llg:44548918_00773, llg:44548918_00772, hco:LOKO_01542, tnr:Thena_1233, llg:44548918_00472, llg:44548918_01070, llg:44548918_01718, llg:44548918_00437, pyn:PNA2_1521, sua:Saut_0949, llg:44548918_02544, tid:Thein_0147, tav:G4V39_10830, llg:44548918_01922, llg:44548918_00972, llg:44548918_00149, llg:44548918_01525, llg:44548918_00565